One subsystem of AGORA2 Escherichia coli KTE165, a genome-scale metabolic model of Escherichia coli KTE165, version 2.01: 38 reactions and 74 genes.

- H2O + Salicin 6-phosphate => 2-(Hydroxymethyl)phenol + D-Glucose 6-phosphate in the cytosol. 6-phospho-beta-glucosidase (EC 3.2.1.86), encoded by WP_000078750.1 or A31K_RS20435 or WP_000012597.1 or WP_001339296.1 or A31K_RS05405 or WP_000643257.1 or A31K_RS16160. MetaNetX MNXR68225.
- D-Glucose 6-phosphate <=> beta-D-glucose 6-phosphate in the cytosol. alpha-D-Glucose 6-phosphate ketol-isomerase (EC 5.3.1.9), encoded by A31K_RS14570 or WP_000789981.1. MetaNetX MNXR69084.
- beta-D-glucose 6-phosphate <=> D-Fructose 6-phosphate in the cytosol. beta-D-Glucose 6-phosphate ketol-isomerase (EC 5.3.1.9), encoded by A31K_RS14570 or WP_000789981.1. MetaNetX MNXR82946.
- ATP + D-Fructose 6-phosphate => ADP + D-Fructose 1,6-bisphosphate + H+ in the cytosol. Phosphofructokinase (EC 2.7.1.11), encoded by 1182735.3.1388_22.peg or 1182735.3.3581_23.peg. MetaNetX MNXR102507.
- D-Fructose 1,6-bisphosphate <=> Dihydroxyacetone phosphate + Glyceraldehyde 3-phosphate in the cytosol. Fructose-Bisphosphate Aldolase (EC 4.1.2.13), encoded by 1182735.3.308_5.peg or 1182735.3.4068_4.peg or 1182735.3.917_5.peg. Rhea 14732; KEGG R01068; MetaNetX MNXR99459.
- Dihydroxyacetone phosphate <=> Glyceraldehyde 3-phosphate in the cytosol. Triose-Phosphate Isomerase (EC 5.3.1.1), encoded by 1182735.3.1391_45.peg. KEGG R01015; MetaNetX MNXR104918.
- Glyceraldehyde 3-phosphate + NAD+ + phosphate <=> 3-Phospho-D-glyceroyl phosphate + H+ + NADH in the cytosol. Glyceraldehyde-3-Phosphate Dehydrogenase (EC 1.2.1.12, 1.2.1.59), encoded by 1182735.3.3328_11.peg or 1182735.3.3637_11.peg. Rhea 10303; KEGG R01061; MetaNetX MNXR100040.
- 3-Phospho-D-glyceroyl phosphate + H2O => 3-Phospho-D-glycerate + H+ + phosphate in the cytosol. Acylphosphatase (EC 3.6.1.7), encoded by A31K_RS07840. KEGG R01515; MetaNetX MNXR95410.
- 3-Phospho-D-glycerate + ATP <=> 3-Phospho-D-glyceroyl phosphate + ADP in the cytosol. Phosphoglycerate Kinase (EC 2.7.2.3), encoded by 1182735.3.309_30.peg. Rhea 14804; KEGG R01512; MetaNetX MNXR102538.
- 3-Phospho-D-glyceroyl phosphate <=> 2,3-bisphosphonato-D-glycerate(5-) + H+ in the cytosol. Diphosphoglyceromutase (EC 5.4.2.4), encoded by A31K_RS02690 or A31K_RS02775. MetaNetX MNXR97765.
- D-Glycerate 2-phosphate <=> 3-Phospho-D-glycerate in the cytosol. Phosphoglycerate Mutase (EC 5.4.2.1, 5.4.2.11, 5.4.2.12), encoded by 1182735.3.1892_33.peg or 1182735.3.2686_33.peg. Rhea 15904; KEGG R01518; MetaNetX MNXR102547.
- D-Fructose 1,6-bisphosphate + H2O => D-Fructose 6-phosphate + phosphate in the cytosol. Fructose-Bisphosphatase (EC 3.1.3.11), encoded by 1182735.3.1397_10.peg or 1182735.3.1744_8.peg or 1182735.3.318_10.peg. MetaNetX MNXR99465.
- D-Glucose 6-phosphate <=> D-Fructose 6-phosphate in the cytosol. Glucose-6-Phosphate Isomerase (EC 5.3.1.9), encoded by 1182735.3.1500_27.peg. MetaNetX MNXR102535.
- beta D-Glucose 1-phosphate <=> beta-D-glucose 6-phosphate in the cytosol. phosphoglucomutase (EC 5.4.2.2), encoded by (A31K_RS06015 or WP_000775770.1) or (A31K_RS06015 or WP_000775770.1). MetaNetX MNXR6562.
- D-Glucose 1-phosphate <=> D-Glucose 6-phosphate in the cytosol. Phosphoglucomutase (EC 5.4.2.2, 5.4.2.5, 5.4.2.8), encoded by (A31K_RS09170 or WP_001295873.1) or (WP_000775770.1 or A31K_RS06015). KEGG R08639; MetaNetX MNXR102548.
- H2O + Salicin 6-phosphate => 2-(Hydroxymethyl)phenol + beta-D-glucose 6-phosphate in the cytosol. Salicin 6 phosphate glucohydrolase (EC 3.2.1.86), encoded by (WP_001339296.1 or WP_000012597.1 or A31K_RS20435 or WP_000078750.1 or A31K_RS16160 or WP_000643257.1 or A31K_RS05405) or (A31K_RS16160 or WP_000643257.1 or A31K_RS05405 or WP_001339296.1 or WP_000012597.1 or A31K_RS20435 or WP_000078750.1). MetaNetX MNXR54928.
- Arbutin 6-phosphate + H2O => D-Glucose 6-phosphate + Hydroquinone in the cytosol. Arbutin 6-phosphate glucohydrolase (EC 3.2.1.86), encoded by A31K_RS16160 or WP_000643257.1 or A31K_RS05405 or WP_000012597.1 or A31K_RS20435 or WP_000078750.1 or WP_001339296.1. MetaNetX MNXR80352.
- Arbutin 6-phosphate + H2O => beta-D-glucose 6-phosphate + Hydroquinone in the cytosol. Arbutin 6-phosphate glucohydrolase (EC 3.2.1.86), encoded by (WP_001339296.1 or A31K_RS20435 or WP_000012597.1 or WP_000078750.1 or A31K_RS16160 or WP_000643257.1 or A31K_RS05405) or (A31K_RS05405 or WP_000643257.1 or A31K_RS16160 or WP_001339296.1 or WP_000078750.1 or WP_000012597.1 or A31K_RS20435). MetaNetX MNXR79708.
- alpha-D-Hexose 1-phosphate <=> alpha-D-Hexose 6-phosphate in the cytosol. alpha-D-Hexose 1-phosphate 1,6-phosphomutase, encoded by WP_000775770.1 or A31K_RS06015.
- Ethanol + NAD+ <=> Acetaldehyde + H+ + NADH in the cytosol. alcohol dehydrogenase (ethanol) (EC 1.1.1.1, 1.1.1.71), encoded by (A31K_RS16875 or WP_001607031.1 or WP_001531240.1 or A31K_RS05585 or A31K_RS13250 or A31K_RS10995 or WP_000645210.1 or A31K_RS06385 or WP_000646085.1 or A31K_RS09230) or (A31K_RS06385 or WP_000646085.1 or A31K_RS09230 or A31K_RS16875 or WP_001607031.1 or WP_001531240.1 or A31K_RS10995 or A31K_RS05585 or A31K_RS13250 or WP_000645210.1). Rhea 25293; KEGG R00754; MetaNetX MNXR95725.
- Acetaldehyde + H2O + NAD+ => Acetate + 2 H+ + NADH in the cytosol. Aldehyde Dehydrogenase (Acetaldehyde, NAD) (EC 1.2.1.3, 1.2.1.5), encoded by WP_001075696.1 or WP_001607464.1 or WP_001296522.1 or WP_001607300.1. Rhea 25297; KEGG R00710; MetaNetX MNXR95749.
- Acetate + ATP + CoA => Acetyl-CoA + AMP + Diphosphate in the cytosol. Acetyl Coenzyme A Synthetase (EC 6.2.1.1), encoded by A31K_RS14295 or WP_000078193.1. Rhea 23179; KEGG R00235; MetaNetX MNXR95413.
- S-Acetyldihydrolipoamide + CoA <=> Acetyl-CoA + dihydrolipoamide in the cytosol. pyruvate dehydrogenase (dihydrolipoamide) reversible (EC 2.3.1.12), encoded by A31K_RS12090. MetaNetX MNXR55828.
- dihydrolipoamide + NAD+ => H+ + lipoamide + NADH in the cytosol. pyruvate dehydrogenase (dihydrolipoamide dehydrogenase) (EC 1.8.1.4), encoded by A31K_RS12085 or A31K_RS14395 or A31K_RS12085 or A31K_RS11110. MetaNetX MNXR55548.
- D-Glyceraldehyde + H2O + NAD+ => D-glycerate + 2 H+ + NADH in the cytosol. aldehyde dehydrogenase D glyceraldehyde NAD, encoded by WP_001075696.1 or WP_001607464.1 or WP_001296522.1 or WP_001607300.1.
- 6-Phospho-beta-D-glucosyl-(1,4)-D-glucose + H2O => D-Glucose 6-phosphate + D-glucose in the cytosol. 6-phospho-beta-glucosidase (EC 3.2.1.86), encoded by (WP_000643257.1 or A31K_RS05405 or A31K_RS16160 or WP_000078750.1 or A31K_RS20435 or WP_000012597.1 or WP_001339296.1) or (WP_001339296.1 or WP_000078750.1 or WP_000012597.1 or A31K_RS20435 or A31K_RS05405 or WP_000643257.1 or A31K_RS16160). MetaNetX MNXR93692.
- beta D-glucose <=> D-glucose in the cytosol. aldose 1-epimerase (glucose), reversible (EC 5.1.3.3), encoded by (WP_001607875.1 or WP_001167545.1 or A31K_RS08880) or A31K_RS08865. MetaNetX MNXR93728.
- ATP + D-glucose => ADP + D-Glucose 6-phosphate + H+ in the cytosol. Hexokinase (D-Glucose:ATP) (EC 2.7.1.1, 2.7.1.2), encoded by A31K_RS00935 or WP_000170355.1. Rhea 17828; KEGG R00299; MetaNetX MNXR100612.
- D-Glycerate 2-phosphate <=> H2O + Phosphoenolpyruvate in the cytosol. Enolase (EC 4.2.1.11), encoded by 1182735.3.156_3.peg. Rhea 10167; KEGG R00658; MetaNetX MNXR97932.
- ADP + H+ + Phosphoenolpyruvate => ATP + Pyruvate in the cytosol. Pyruvate Kinase (EC 2.7.1.40), encoded by 1182735.3.3535_36.peg or 1182735.3.3717_36.peg. Rhea 18160; KEGG R00200; MetaNetX MNXR103371.
- L-lactate + NAD+ <=> H+ + NADH + Pyruvate in the cytosol. L-Lactate Dehydrogenase (EC 1.1.1.27), encoded by A31K_RS16800 or A31K_RS16800. Rhea 23447; KEGG R00703; MetaNetX MNXR101040.
- ATP + H2O + Pyruvate => AMP + 2 H+ + Phosphoenolpyruvate + phosphate in the cytosol. phosphoenolpyruvate synthase (EC 2.7.9.2), encoded by A31K_RS04720 or WP_001607424.1. MetaNetX MNXR4414.
- ATP + D-Fructose 1-phosphate => ADP + D-Fructose 1,6-bisphosphate + H+ in the cytosol. fructose-1-phosphate kinase (EC 2.7.1.56), encoded by ((A31K_RS01940 or WP_001607736.1) and unknown gene) or (A31K_RS08875 or WP_001607056.1). MetaNetX MNXR2301.
- D-Glucose 1-phosphate + H2O => D-glucose + phosphate in the cytosol. Glucose-1-phosphatase, irreversible, encoded by A31K_RS07715 or WP_001296610.1.
- ATP + D-Glucose 1-phosphate + H+ => ADP alpha-D-glucoside(2-) + Diphosphate in the cytosol. glucose-1-phosphate adenylyltransferase (EC 2.7.7.27), encoded by (WP_000253971.1 or A31K_RS17745) and unknown gene. MetaNetX MNXR33815.
- ATP + beta D-glucose => ADP + beta-D-glucose 6-phosphate + H+ in the cytosol. ATPD-glucose 6-phosphotransferase (EC 2.7.1.1), encoded by A31K_RS00935 or WP_000170355.1. MetaNetX MNXR5673.
- 3-Phospho-D-erythronate <=> H2O + Phosphoenol-4-deoxy-3-tetrulosonate in the cytosol. 3-Phospho-D-erythronate hydro-lyase, encoded by A31K_RS01470 or WP_001607771.1.
- ATP + D-Tagatose 6-phosphate => ADP + H+ + D-Tagatose 1,6-biphosphate in the cytosol. Phosphofructokinase (EC 2.7.1.11), encoded by ((WP_001607736.1 or A31K_RS01940) and unknown gene) or A31K_RS15150 or (A31K_RS08875 or WP_001607056.1). MetaNetX MNXR4173.

Subsystem: Glycolysis/gluconeogenesis